A KEGG organism pathway
Organism: Glaesserella parasuis SH03 (Prokaryotes > Bacteria > other Gammaproteobacteria > Glaesserella)
Projected from a reference pathway through KEGG orthologs, so not all of it need apply to this organism.

Reaction sequence 1 (genes listed for only part of it)
1. GTP => Formamidopyrimidine nucleoside triphosphate. GTP + H2O <=> Formamidopyrimidine nucleoside triphosphate (R00428, EC 3.5.4.16). Catalysed by GTP cyclohydrolase IA: folE (JL26_04965).
2. Formamidopyrimidine nucleoside triphosphate => 2,5-Diaminopyrimidine nucleoside triphosphate. Formamidopyrimidine nucleoside triphosphate + H2O <=> 2,5-Diaminopyrimidine nucleoside triphosphate + Formate (R05046, EC 3.5.4.16). Catalysed by GTP cyclohydrolase IA: folE.
3. 2,5-Diaminopyrimidine nucleoside triphosphate <=> 2,5-Diamino-6-(5'-triphosphoryl-3',4'-trihydroxy-2'-oxopentyl)-amino-4-oxopyrimidine (R05048, EC 3.5.4.16). Catalysed by GTP cyclohydrolase IA: folE.
4. 2,5-Diamino-6-(5'-triphosphoryl-3',4'-trihydroxy-2'-oxopentyl)-amino-4-oxopyrimidine => 7,8-Dihydroneopterin 3'-triphosphate. 7,8-Dihydroneopterin 3'-triphosphate + H2O <=> 2,5-Diamino-6-(5'-triphosphoryl-3',4'-trihydroxy-2'-oxopentyl)-amino-4-oxopyrimidine (R04639, EC 3.5.4.16). Catalysed by GTP cyclohydrolase IA: folE.
5. 7,8-Dihydroneopterin 3'-triphosphate => Dihydroneopterin phosphate. 7,8-Dihydroneopterin 3'-triphosphate + H2O <=> Dihydroneopterin phosphate + Diphosphate (R04638, EC 3.6.1.67). Catalysed by dihydroneopterin triphosphate diphosphatase: JL26_01570.
6. Dihydroneopterin phosphate => 7,8-Dihydroneopterin. Reaction R04621. No gene is listed for this step.
7. 7,8-Dihydroneopterin => 6-(Hydroxymethyl)-7,8-dihydropterin. 7,8-Dihydroneopterin <=> Glycolaldehyde + 6-(Hydroxymethyl)-7,8-dihydropterin (R03504, EC 4.1.2.25). Catalysed by 7,8-dihydroneopterin aldolase/epimerase/oxygenase: JL26_09230.
8. 6-(Hydroxymethyl)-7,8-dihydropterin => 6-Hydroxymethyl-7,8-dihydropterin diphosphate. ATP + 6-(Hydroxymethyl)-7,8-dihydropterin <=> AMP + 6-Hydroxymethyl-7,8-dihydropterin diphosphate (R03503, EC 2.7.6.3). Catalysed by 2-amino-4-hydroxy-6-hydroxymethyldihydropteridine diphosphokinase: JL26_04875.
9. From the product of step 7: 6-(Hydroxymethyl)-7,8-dihydropterin => Dihydropteroate. 6-(Hydroxymethyl)-7,8-dihydropterin + 4-Aminobenzoate <=> Dihydropteroate + H2O (R03066, EC 2.5.1.15). Catalysed by dihydropteroate synthase: folP (JL26_01580).
10. From the product of step 8: 6-Hydroxymethyl-7,8-dihydropterin diphosphate => Dihydropteroate. 6-Hydroxymethyl-7,8-dihydropterin diphosphate + 4-Aminobenzoate <=> Diphosphate + Dihydropteroate (R03067, EC 2.5.1.15). Catalysed by dihydropteroate synthase: folP.
11. Dihydropteroate => Dihydrofolate. ATP + Dihydropteroate + L-Glutamate <=> ADP + Orthophosphate + Dihydrofolate (R02237, EC 6.3.2.12, 6.3.2.17). Catalysed by dihydrofolate synthase / folylpolyglutamate synthase: JL26_03940.
12. Dihydrofolate <=> Tetrahydrofolate. Tetrahydrofolate + NAD+ <=> Dihydrofolate + NADH + H+ (R00936, EC 1.5.1.3). Catalysed by dihydrofolate reductase: JL26_02740. Alternatively: Tetrahydrofolate + NADP+ <=> Dihydrofolate + NADPH + H+ (R00939, EC 1.5.1.3). Catalysed by dihydrofolate reductase: JL26_02740.

Reaction sequence 2
1. GTP => Formamidopyrimidine nucleoside triphosphate. Reaction R00428 (folE), as in step 1 of reaction sequence 1.
2. Formamidopyrimidine nucleoside triphosphate => 2,5-Diaminopyrimidine nucleoside triphosphate. Reaction R05046 (folE), as in step 2 of reaction sequence 1.
3. 2,5-Diaminopyrimidine nucleoside triphosphate => 2,5-Diamino-6-(5'-triphosphoryl-3',4'-trihydroxy-2'-oxopentyl)-amino-4-oxopyrimidine. Reaction R05048 (folE), as in step 3 of reaction sequence 1.
4. 2,5-Diamino-6-(5'-triphosphoryl-3',4'-trihydroxy-2'-oxopentyl)-amino-4-oxopyrimidine => 7,8-Dihydroneopterin 3'-triphosphate. Reaction R04639 (folE), as in step 4 of reaction sequence 1.
5. 7,8-Dihydroneopterin 3'-triphosphate => 6-Carboxy-5,6,7,8-tetrahydropterin. 7,8-Dihydroneopterin 3'-triphosphate + H2O <=> 6-Carboxy-5,6,7,8-tetrahydropterin + Acetaldehyde + Triphosphate (R09959, EC 4.1.2.50). Catalysed by 6-pyruvoyltetrahydropterin/6-carboxytetrahydropterin synthase: JL26_07135.
6. 6-Carboxy-5,6,7,8-tetrahydropterin => 7-Carboxy-7-carbaguanine. 6-Carboxy-5,6,7,8-tetrahydropterin <=> 7-Carboxy-7-carbaguanine + Ammonia (R10002, EC 4.3.99.3). Catalysed by 7-carboxy-7-deazaguanine synthase: JL26_07140.
7. 7-Carboxy-7-carbaguanine => 7-Cyano-7-carbaguanine. 2 ATP + Ammonia + 7-Carboxy-7-carbaguanine <=> 2 AMP + 2 Diphosphate + 7-Cyano-7-carbaguanine (R09978, EC 6.3.4.20). Catalysed by 7-cyano-7-deazaguanine synthase: JL26_07130.
8. 7-Cyano-7-carbaguanine => 7-Aminomethyl-7-carbaguanine. 7-Aminomethyl-7-carbaguanine + 2 NADP+ <=> 7-Cyano-7-carbaguanine + 2 NADPH + 2 H+ (R07605, EC 1.7.1.13). Catalysed by 7-cyano-7-deazaguanine reductase: queF (JL26_04435).

Reaction sequence 3
1. GTP => (8S)-3',8-Cyclo-7,8-dihydroguanosine 5'-triphosphate. GTP + S-Adenosyl-L-methionine + Reduced acceptor <=> (8S)-3',8-Cyclo-7,8-dihydroguanosine 5'-triphosphate + 5'-Deoxyadenosine + L-Methionine + Acceptor (R09394, EC 4.1.99.22). Catalysed by GTP 3',8-cyclase: moaA (JL26_03680).
2. (8S)-3',8-Cyclo-7,8-dihydroguanosine 5'-triphosphate => Precursor Z. (8S)-3',8-Cyclo-7,8-dihydroguanosine 5'-triphosphate + H2O <=> Precursor Z + Diphosphate (R11372, EC 4.6.1.17). Catalysed by cyclic pyranopterin monophosphate synthase: moaC (JL26_03675).
3. Precursor Z => Molybdopterin. Precursor Z + 2 Thiocarboxy-[sulfur-carrier protein] <=> Molybdopterin + 2 Sulfur-carrier protein (R09395, EC 2.8.1.12). Catalysed by molybdopterin synthase catalytic subunit: moaE (JL26_03665).
4. Molybdopterin => Adenylated molybdopterin. ATP + Molybdopterin <=> Diphosphate + Adenylated molybdopterin (R09726, EC 2.7.7.75). Catalysed by molybdopterin adenylyltransferase: mogA (JL26_10855).
5. Adenylated molybdopterin => Molybdoenzyme molybdenum cofactor. Adenylated molybdopterin + Molybdate <=> Molybdoenzyme molybdenum cofactor + AMP + H2O (R09735, EC 2.10.1.1). Catalysed by molybdopterin molybdotransferase: JL26_03315.

Further reactions
  GTP => 2,5-Diamino-6-(5-phospho-D-ribosylamino)pyrimidin-4(3H)-one. GTP + 4 H2O <=> Formate + 2,5-Diamino-6-(5-phospho-D-ribosylamino)pyrimidin-4(3H)-one + 2 Orthophosphate (R00425, EC 3.5.4.25). Catalysed by 3,4-dihydroxy 2-butanone 4-phosphate synthase / GTP cyclohydrolase II: JL26_00115.
  7,8-Dihydroneopterin 3'-triphosphate => 6-Pyruvoyltetrahydropterin. 7,8-Dihydroneopterin 3'-triphosphate <=> 6-Pyruvoyltetrahydropterin + Triphosphate (R04286, EC 4.2.3.12). Catalysed by 6-pyruvoyltetrahydropterin/6-carboxytetrahydropterin synthase: JL26_07135.
  7,8-Dihydroneopterin => 7,8-Dihydroxanthopterin. 7,8-Dihydroneopterin + Oxygen <=> 7,8-Dihydroxanthopterin + Formate + Glycolaldehyde (R11037, EC 1.13.11.81). Catalysed by 7,8-dihydroneopterin aldolase/epimerase/oxygenase: JL26_09230.
  7,8-Dihydroneopterin <=> 7,8-Dihydromonapterin (R11073, EC 5.1.99.8). Catalysed by 7,8-dihydroneopterin aldolase/epimerase/oxygenase: JL26_09230.
  Dihydrofolate <=> Folate. Dihydrofolate + NAD+ <=> Folate + NADH + H+ (R02235, EC 1.5.1.3). Catalysed by dihydrofolate reductase: JL26_02740.
  Folate => Tetrahydrofolate. Tetrahydrofolate + 2 NAD+ <=> Folate + 2 NADH + 2 H+ (R00937, EC 1.5.1.3). Catalysed by dihydrofolate reductase: JL26_02740.
  Tetrahydrofolate <=> THF-L-glutamate. ATP + Tetrahydrofolate + L-Glutamate <=> ADP + Orthophosphate + THF-L-glutamate (R00942, EC 6.3.2.17). Catalysed by dihydrofolate synthase / folylpolyglutamate synthase: JL26_03940.
  Folate => Tetrahydrofolate. Tetrahydrofolate + 2 NADP+ <=> Folate + 2 NADPH + 2 H+ (R00940, EC 1.5.1.3). Catalysed by dihydrofolate reductase: JL26_02740.
  Dihydrofolate <=> Folate. Dihydrofolate + NADP+ <=> Folate + NADPH + H+ (R02236, EC 1.5.1.3). Catalysed by dihydrofolate reductase: JL26_02740.
  7,8-Dihydrobiopterin => Tetrahydrobiopterin. Tetrahydrobiopterin + NADP+ <=> 7,8-Dihydrobiopterin + NADPH + H+ (R11765, EC 1.5.1.3). Catalysed by dihydrofolate reductase: JL26_02740.
  Molybdoenzyme molybdenum cofactor => Guanylyl molybdenum cofactor. Molybdoenzyme molybdenum cofactor + GTP <=> Guanylyl molybdenum cofactor + Diphosphate (R11581, EC 2.7.7.77). Catalysed by molybdopterin-guanine dinucleotide biosynthesis protein: JL26_10545.
  Chorismate => 4-Amino-4-deoxychorismate. Chorismate + L-Glutamine <=> 4-Amino-4-deoxychorismate + L-Glutamate (R01716, EC 2.6.1.85). Catalysed by para-aminobenzoate synthetase component II: JL26_11525; para-aminobenzoate synthetase component I: JL26_11430.
  4-Amino-4-deoxychorismate => 4-Aminobenzoate. 4-Amino-4-deoxychorismate <=> 4-Aminobenzoate + Pyruvate (R05553, EC 4.1.3.38). Catalysed by 4-amino-4-deoxychorismate lyase: JL26_11435.
  THF-polyglutamate <=> THF-polyglutamate. ATP + THF-polyglutamate(n) + L-Glutamate <=> ADP + Orthophosphate + THF-polyglutamate(n+1) (R04241, EC 6.3.2.17). Catalysed by dihydrofolate synthase / folylpolyglutamate synthase: JL26_03940.

Compounds on the reference map, across all species
GTP; Tetrahydrofolate; 5-Phospho-alpha-D-ribose 1-diphosphate; 4-Hydroxybenzoate; Chorismate; Glycolaldehyde; Dihydrobiopterin; Tetrahydrobiopterin; Dihydrofolate; Folate; 4-Aminobenzoate; Sepiapterin; Dihydropteroate; 5,6,7,8-Tetrahydromethanopterin; 6-(Hydroxymethyl)-7,8-dihydropterin; 2,5-Diamino-6-(5-phospho-D-ribosylamino)pyrimidin-4(3H)-one; Pyrimidodiazepine; 7,8-Dihydrobiopterin; THF-polyglutamate; 6-Pyruvoyltetrahydropterin; 6-Lactoyl-5,6,7,8-tetrahydropterin; 6-Hydroxymethyl-7,8-dihydropterin diphosphate; 7,8-Dihydroneopterin; 7,8-Dihydroneopterin 3'-triphosphate; Formamidopyrimidine nucleoside triphosphate; 2,5-Diaminopyrimidine nucleoside triphosphate; Molybdopterin; Dihydroneopterin phosphate; Neopterin; 7,8-Dihydromethanopterin; 2,5-Diamino-6-(5'-triphosphoryl-3',4'-trihydroxy-2'-oxopentyl)-amino-4-oxopyrimidine; Biopterin; THF-L-glutamate; 4-Amino-4-deoxychorismate; 4a-Hydroxytetrahydrobiopterin; 7-Cyano-7-carbaguanine; 7-Aminomethyl-7-carbaguanine; Molybdoenzyme molybdenum cofactor; Precursor Z; Tetrahydrosarcinapterin; Adenylated molybdopterin; Guanylyl molybdenum cofactor; 6-Carboxy-5,6,7,8-tetrahydropterin; 7-Carboxy-7-carbaguanine; L-threo-Tetrahydrobiopterin; 4-(beta-D-Ribofuranosyl)aniline 5'-phosphate; N-[(7,8-Dihydropterin-6-yl)methyl]-4-(beta-D-ribofuranosyl)aniline 5'-phosphate; 7,8-Dihydroneopterin 2'-phosphate; 7,8-Dihydroneopterin 2',3'-cyclic phosphate; 5,6,7,8-Tetrahydromonapterin; 7,8-Dihydromonapterin; 7,8-Dihydroxanthopterin; 7,8-Dihydromonapterin 3'-triphosphate; 4-(beta-D-Ribofuranosyl)phenol 5'-phosphate; (8S)-3',8-Cyclo-7,8-dihydroguanosine 5'-triphosphate; Cytidylyl molybdenum cofactor; Thio-molybdenum cofactor; 6-(1'-Hydroxy-2'-oxopropyl)-tetrahydropterin

The pathway described above: Folate biosynthesis - Glaesserella parasuis SH03
KEGG pathway hpas00790
Class: Metabolism > Metabolism of cofactors and vitamins

Modules complete in this genome
  Tetrahydrofolate biosynthesis, GTP => THF (M00126)
  Molybdenum cofactor biosynthesis, GTP => molybdenum cofactor (M00880)
  PreQ1 biosynthesis, GTP => 7-Aminomethyl-7-deazaguanine (M00988)

Related pathways
  Purine metabolism; Benzoate degradation; Phenylalanine, tyrosine and tryptophan biosynthesis; One carbon pool by folate; Methane metabolism
